One subsystem of AGORA2 Escherichia coli TT12B, a genome-scale metabolic model of Escherichia coli TT12B, version 2.01: 20 reactions and 23 genes.

1. aspartate kinase, irreversible
   L-aspartate + ATP -> 4-Phospho-L-aspartate + ADP  (cytosol)
   Genes: 1005555.3.270.peg or 1005555.3.4966.peg or 1005555.3.5051.peg

2. aspartate-semialdehyde dehydrogenase, EC 1.2.1.11
   L-Aspartate 4-semialdehyde + NADP+ + phosphate <-> 4-Phospho-L-aspartate + H+ + NADPH  (cytosol)
   Genes: 1005555.3.4341_2.peg

3. choline dehydrogenase, EC 1.1.1.-, 1.1.1.1
   Choline + NAD+ -> betaine aldehyde + H+ + NADH  (cytosol)
   Genes: BC50_RS21775

4. betaine-aldehyde dehydrogenase, EC 1.2.1.8
   betaine aldehyde + H2O + NAD+ -> glycine betaine + 2 H+ + NADH  (cytosol)
   Genes: BC50_RS21770

5. betaine-aldehyde dehydrogenase, EC 1.2.1.8
   betaine aldehyde + H2O + NADP+ -> glycine betaine + 2 H+ + NADPH  (cytosol)
   Genes: BC50_RS21770

6. homoserine dehydrogenase (NADH), EC 1.1.1.3
   L-homoserine + NAD+ <-> L-Aspartate 4-semialdehyde + H+ + NADH  (cytosol)
   Genes: 1005555.3.270_1.peg or 1005555.3.4966_1.peg

7. homoserine dehydrogenase (NADPH), EC 1.1.1.3
   L-homoserine + NADP+ <-> L-Aspartate 4-semialdehyde + H+ + NADPH  (cytosol)
   Genes: 1005555.3.270.peg or 1005555.3.4966.peg

8. homoserine kinase, EC 2.7.1.39
   ATP + L-homoserine -> ADP + H+ + O-phosphonato-L-homoserine(2-)  (cytosol)
   Genes: 1005555.3.271_6.peg

9. Threonine Synthase, EC 4.2.3.1
   H2O + O-phosphonato-L-homoserine(2-) -> phosphate + L-threonine  (cytosol)
   Genes: 1005555.3.272.peg

10. Threonine aldolase
   L-threonine -> Acetaldehyde + Glycine  (cytosol)
   Genes: 1005555.3.1269.peg

11. glycine-cleavage complex, EC 1.4.4.2
   Glycine + H+ + Lipoylprotein -> S-Aminomethyldihydrolipoylprotein + CO2  (cytosol)
   Genes: BC50_RS07010

12. glycine cleavage complex, EC 2.1.2.10
   S-Aminomethyldihydrolipoylprotein + 5,6,7,8-Tetrahydrofolate -> Dihydrolipolprotein + 5,10-Methylenetetrahydrofolate + Ammonium  (cytosol)
   Genes: BC50_RS07000 and BC50_RS07005

13. glycine-cleavage complex, EC 1.8.1.4
   Dihydrolipolprotein + NAD+ -> H+ + Lipoylprotein + NADH  (cytosol)
   Genes: BC50_RS22895 or (BC50_RS07005 and BC50_RS07010) or (BC50_RS07005 and unknown genes

14. Glycine Hydroxymethyltransferase, Reversible, EC 2.1.2.1
   L-serine + 5,6,7,8-Tetrahydrofolate <-> Glycine + H2O + 5,10-Methylenetetrahydrofolate  (cytosol)
   Genes: 1005555.3.3444.peg

15. glycine C-acetyltransferase, EC 2.3.1.29
   Acetyl-CoA + Glycine <-> L-2-amino-3-oxobutanoic acid + CoA  (cytosol)
   Genes: 1005555.3.4580_4.peg

16. L-threonine dehydrogenase, EC 1.1.1.103
   NAD+ + L-threonine -> L-2-amino-3-oxobutanoic acid + H+ + NADH  (cytosol)
   Genes: 1005555.3.4579.peg

17. L-Threonine Deaminase, EC 4.3.1.19
   L-threonine -> 2-Oxobutanoate + Ammonium  (cytosol)
   Genes: 1005555.3.4045_2.peg or 1005555.3.4787_3.peg

18. Phosphoserine Transaminase, EC 2.6.1.52
   3-phosphonatooxypyruvate(3-) + L-glutamate -> 2-Oxoglutarate + O-Phospho-L-serine  (cytosol)
   Genes: 1005555.3.1306_2.peg

19. Phosphoserine Phosphatase (L-Serine), EC 3.1.3.3
   H2O + O-Phospho-L-serine -> phosphate + L-serine  (cytosol)
   Genes: 1005555.3.253_4.peg

20. d_Serine deaminase, EC 4.3.1.18
   D-serine -> Ammonium + Pyruvate  (cytosol)
   Genes: BC50_RS09540

Genes: 1005555.3.4341_2.peg, 1005555.3.270.peg, 1005555.3.4966.peg, 1005555.3.5051.peg, BC50_RS21770, BC50_RS21775, BC50_RS07010, BC50_RS07000, BC50_RS07005, BC50_RS22895, 1005555.3.3444.peg, 1005555.3.4580_4.peg, 1005555.3.270_1.peg, 1005555.3.4966_1.peg, 1005555.3.271_6.peg, 1005555.3.1306_2.peg, 1005555.3.253_4.peg, BC50_RS09540, 1005555.3.1269.peg, 1005555.3.4579.peg, 1005555.3.4045_2.peg, 1005555.3.4787_3.peg, 1005555.3.272.peg

Subsystem: Glycine, serine, alanine, and threonine metabolism